biomass (sysbiolux/ISB705MetabolicNetworkModeling): Fatty acid oxidation
Organism: Homo sapiens
61 reactions and 65 genes.

1. "Carnitine O-Aceyltransferase, Peroxisomal" (CSNAT3x)
   L-Carnitine + Propionyl-CoA ⇌ Coenzyme A + Propionylcarnitine  (peroxisome)
   Genes: CRAT

2. Fatty-Acid- Coenzyme A Ligase (FACOAL1832), EC 6.2.1.3
   Adenosine triphosphate + Coenzyme A + Alpha-Linolenic acid → Pyrophosphate + Adenosine monophosphate + Alpha-Linolenoyl-CoA  (cytosol)
   Genes: ACSL1

3. Carnitine O-Palmitoyltransferase (HMR_2711), EC 2.3.1.21
   Coenzyme A + Octadecatrienoylcarnitine ⇌ L-Carnitine + Alpha-Linolenoyl-CoA  (cytosol)
   Genes: CPT1A or CPT1C or CPT1B

4. Carnitine O-Acetyltransferase (CSNATr), EC 2.3.1.7
   Acetyl-CoA + L-Carnitine ⇌ Coenzyme A + L-Acetylcarnitine  (cytosol)
   Genes: CRAT

5. Carnitine O-Palmitoyltransferase (HMR_2666), EC 2.3.1.21
   L-Carnitine + Elaidic acid ⇌ Coenzyme A + Elaidic carnitine  (cytosol)
   Genes: CPT1A or CPT1C or CPT1B

6. Fatty-Acid- Coenzyme A Ligase (FACOAL184)
   Adenosine triphosphate + Coenzyme A + Stearidonic acid → Pyrophosphate + Adenosine monophosphate + Stearidonoyl CoA  (cytosol)
   Genes: ACSL1

7. RE3110 (RE3110C)
   Hydrogen Ion + Stearidonoyl CoA + Malonyl-CoA → Carbon dioxide + Coenzyme A + "3-Keto-Eicosa-8,11,14,17-All-Cis-Tetraenoyl Coenzyme A"  (cytosol)
   Genes: ELOVL4 or ELOVL6 or ELOVL5 or ELOVL2

8. RE3112 (RE3112C)
   Hydrogen Ion + NADPH + "3-Keto-Eicosa-8,11,14,17-All-Cis-Tetraenoyl Coenzyme A" ⇌ NADP + "3(S)-Hydroxy-All-Cis-8,11,14,17-Eicosatetraenoyl Coenzyme A"  (cytosol)

9. RE3113 (RE3113C)
   "3(S)-Hydroxy-All-Cis-8,11,14,17-Eicosatetraenoyl Coenzyme A" ⇌ Water + "Eicosa-2E,8Z,11Z,14Z,17Z-Pentaenoyl Coenzyme A"  (cytosol)

10. RE3106 (RE3106C)
   Hydrogen Ion + NADPH + "Eicosa-2E,8Z,11Z,14Z,17Z-Pentaenoyl Coenzyme A" ⇌ NADP + Eicosatetranoyl coenzyme A  (cytosol)

11. Fatty-Acid- Coenzyme A Ligase (FACOAL226)
   Adenosine triphosphate + Coenzyme A + Docosahexaenoic acid → Pyrophosphate + Adenosine monophosphate + Cervonyl Coenzyme A  (cytosol)
   Genes: ACSL1

12. "Fatty-Acid- Coenzyme A Ligase (Butanoate), Mitochondrial" (FACOAL40im), EC 6.2.1.2
   Coenzyme A + Adenosine triphosphate + Butyric acid → Butyryl-CoA + Adenosine monophosphate + Pyrophosphate  (mitochondrion)
   Genes: ACSM1

13. Beta Oxidation of Med/Long Chain Fatty Acid (FAOXC80)
   3 Water + 3 NAD + 3 Coenzyme A + 3 FAD + Octanoyl-CoA → 3 Hydrogen Ion + 3 NADH + 4 Acetyl-CoA + 3 FADH  (mitochondrion)
   Genes: ACADS or ACADM

14. "Acetyl Coenzyme A Carboxylase, Beta Isoform" (ACCOACm), EC 6.4.1.2
   Acetyl-CoA + Adenosine triphosphate + Hydrogen carbonate → Hydrogen Ion + ADP + Phosphate + Malonyl-CoA  (mitochondrion)
   Genes: ACACB

15. "Malonyl Coenzyme A Decarboxylase, Mitochondrial" (MCDm), EC 4.1.1.9
   Hydrogen Ion + Malonyl-CoA → Carbon dioxide + Acetyl-CoA  (mitochondrion)
   Genes: MLYCD

16. Trans-Hexadec-2-Enoyl Coenzyme A Reductase (r0309), EC 1.3.1.38
   NADP + Palmityl-CoA ⇌ Hydrogen Ion + NADPH + (2E)-Hexadecenoyl-CoA  (mitochondrion)
   Genes: PECR or MECR

17. Trans-Oct-2-Enoyl Coenzyme A Reductase (r0633)
   NADP + Octanoyl-CoA ⇌ Hydrogen Ion + NADPH + (2E)-Octenoyl-CoA  (mitochondrion)
   Genes: PECR or MECR

18. "Lipase, Extracellular" (LPS2e)
   Water + Diglyceride → Hydrogen Ion + Monoacylglycerol 2 + R Total  (extracellular space)
   Genes: LIPC

19. (5-Glutamyl)-Peptide:Amino-Acid 5-Glutamyltransferase Arachidonic Acid Metabolism (r0641), EC 3.4.19.14
   Water + Leukotriene C4 ⇌ L-Glutamic acid + Leukotriene D4  (cytosol)
   Genes: (GGT5 or GGT1 or GGTLC1 or GGT2P or LOC102724197 or GGT7 or GGT6) or ((GGT5 or GGT1 or GGTLC1 or GGT2P or LOC102724197 or GGT7 or GGT6) and GGTLC2)

20. Long-Chain-Fatty-Acid---Coa Ligase (r1253)
   Adenosine triphosphate + 8 Hydrogen Ion + Coenzyme A + Stearidonic acid → Adenosine monophosphate + Pyrophosphate + Stearoyl-CoA  (endoplasmic reticulum)
   Genes: ACSL4 or ACSL3 or ACSBG2 or SLC27A2 or ACSL1 or ACSL6 or ACSL5

21. Absorption Or Uptake of 13-Docosenoic Acid into Cells (DOCO13EFATP)
   Adenosine triphosphate [cytosol] + Coenzyme A [cytosol] + Erucic acid [extracellular space] → Pyrophosphate [cytosol] + Adenosine monophosphate [cytosol] + 13-Docosenoyl Coenzyme A [cytosol]
   Genes: SLC27A1 or SLC27A2 or SLC27A3 or SLC27A4 or SLC27A5 or SLC27A6

22. Activation of Docosanoic Acid for Transport (DOCOSACT)
   Adenosine triphosphate + Coenzyme A + Behenic acid → Pyrophosphate + Adenosine monophosphate + Docosanoyl-CoA  (cytosol)
   Genes: ACSBG1 or ACSBG2

23. "Fatty Acid Beta Oxidation (C8->C6), Mitochondrial" (FAOXC8C6m)
   Water + NAD + Coenzyme A + FAD + Octanoyl-CoA → Hydrogen Ion + NADH + Acetyl-CoA + FADH + Hexanoyl-CoA  (mitochondrion)
   Genes: ACADM and ECHS1 and HADH and ACAA2

24. Transport of Hexanoyl Coenzyme A (N-C6:0CoA) from Mitochondria into Cytosol (HEXCOAACBP)
   Hexanoyl-CoA [mitochondrion] → Hexanoyl-CoA [cytosol]
   Genes: DBI

25. Formation of Hexanoic Acid (CAPROICc)
   Water + Hexanoyl-CoA → Hydrogen Ion + Coenzyme A + Caproate (6:0)  (cytosol)

26. RE3103 (RE3103C)
   Hydrogen Ion + Gamma-linolenoyl-CoA + Malonyl-CoA → Carbon dioxide + Coenzyme A + 3-Oxo-Dihomo-Gama-Linolenoyl Coenzyme A  (cytosol)
   Genes: ELOVL4 or ELOVL6 or ELOVL5 or ELOVL2

27. RE3104 (RE3104C)
   Hydrogen Ion + NADPH + "Trans-2-Cis,Cis,Cis-8,11,14-Eicosatetraenoyl Coenzyme A" ⇌ NADP + "8Z,11Z,14Z-eicosatrienoyl-CoA"  (cytosol)

28. RE3119 (RE3119C)
   Hydrogen Ion + NADPH + "2-Trans-7,10,13,16,19-All-Cis-Docosahexaenoyl Coenzyme A" ⇌ NADP + Clupanodonyl CoA  (cytosol)

29. RE3120 (RE3120C)
   Hydrogen Ion + "(5Z,8Z,11Z,14Z,17Z)-Icosapentaenoyl-CoA" + Malonyl-CoA → Carbon dioxide + Coenzyme A + "3-Oxo-Docosa-7,10,13,16,19-All-Cis-Pentaenoyl Coenzyme A"  (cytosol)
   Genes: ELOVL4 or ELOVL6 or ELOVL5 or ELOVL2

30. RE3121 (RE3121C)
   Hydrogen Ion + NADPH + "3-Oxo-Docosa-7,10,13,16,19-All-Cis-Pentaenoyl Coenzyme A" ⇌ NADP + "3(S)-Hydroxy-Docosa-7,10,13,16,19-All-Cis-Pentaenoyl Coenzyme A"  (cytosol)

31. RE3122 (RE3122C)
   "3(S)-Hydroxy-Docosa-7,10,13,16,19-All-Cis-Pentaenoyl Coenzyme A" ⇌ Water + "2-Trans-7,10,13,16,19-All-Cis-Docosahexaenoyl Coenzyme A"  (cytosol)

32. RE3161 (RE3161C)
   Hydrogen Ion + Linoleoyl-CoA + Malonyl-CoA → Carbon dioxide + Coenzyme A + "3-Oxoeicosa-Cis,Cis-11,14-Dienoyl Coenzyme A"  (cytosol)
   Genes: ELOVL4 or ELOVL6 or ELOVL5 or ELOVL2

33. RE3162 (RE3162C)
   Hydrogen Ion + NADPH + "3-Oxoeicosa-Cis,Cis-11,14-Dienoyl Coenzyme A" ⇌ NADP + "(3S)-Hydroxy-Eicosa-Cis,Cis-11,14-Dienoyl Coenzyme A"  (cytosol)

34. RE3163 (RE3163C)
   "(3S)-Hydroxy-Eicosa-Cis,Cis-11,14-Dienoyl Coenzyme A" ⇌ Water + "Trans,Cis,Cis-2,11,14-Eicosatrienoyl Coenzyme A"  (cytosol)

35. RE3164 (RE3164C)
   Hydrogen Ion + NADPH + "Trans,Cis,Cis-2,11,14-Eicosatrienoyl Coenzyme A" ⇌ NADP + "(11Z,14Z)-Icosadienoyl Coenzyme A"  (cytosol)

36. "Acylcoa Hydrolase, Cis, Cis-11, 14-Eicosadienoyl Coenzyme A" (CE4843HYDc)
   Water + "(11Z,14Z)-Icosadienoyl Coenzyme A" → Hydrogen Ion + Coenzyme A + Eicosadienoic acid  (cytosol)

37. "Hydrolysis of Trans, Cis, Cis-2, 11, 14-Eicosatrienoyl Coenzyme A to Trans, Cis, Cis-2, 11, 14-Eicosatrienoic Acid" (EIC21114TRc)
   Water + "Trans,Cis,Cis-2,11,14-Eicosatrienoyl Coenzyme A" → Hydrogen Ion + Coenzyme A + "Trans,Cis,Cis-2,11,14-Eicosatrienoic Acid"  (cytosol)
   Genes: ACOT1 or ACOT7 or ACOT11 or ACOT13

38. "Fatty Acid Beta Oxidation (C8->C6), Peroxisomal" (FAOXC8C6x)
   Oxygen + Water + Coenzyme A + NAD + Octanoyl-CoA → Hydrogen peroxide + Acetyl-CoA + Hydrogen Ion + NADH + Hexanoyl-CoA  (peroxisome)
   Genes: ACOX1 and EHHADH and HSD17B4 and ACAA1

39. "Carnitine O-Acetyltransferase, Reverse Direction, Peroxisomal" (CSNATp), EC 2.3.1.7
   L-Carnitine + Acetyl-CoA ⇌ Coenzyme A + L-Acetylcarnitine  (peroxisome)
   Genes: CRAT

40. Palmitoyl Coenzyme A Hydrolase (r0308)
   Coenzyme A + Hydrogen Ion + Arachidonic acid → Water + Arachidonyl-CoA  (peroxisome)
   Genes: ACOT7 or ACOT2 or PPT1 or ACOT4 or ACOT1 or PPT2

41. Acetyl Coenzyme A Carboxylase (ACCOAC), EC 6.4.1.2
   Acetyl-CoA + Adenosine triphosphate + Hydrogen carbonate → Hydrogen Ion + ADP + Phosphate + Malonyl-CoA  (cytosol)
   Genes: ACACB

42. Palmitoyl Coenzyme A Hydrolase (HMR_0268), EC 3.1.2.2
   Water + Elaidic acid → Hydrogen Ion + Coenzyme A + Elaidic acid  (cytosol)
   Genes: ACOT7 or ACOT2 or BAAT or ACOT4 or ACOT1 or ACOT6 or LOC344967

43. Fatty-Acid- Coenzyme A Ligase (FACOAL1813)
   Adenosine triphosphate + Coenzyme A + Elaidic acid → Pyrophosphate + Adenosine monophosphate + trans-Octadec-2-enoyl-CoA  (cytosol)
   Genes: ACSL1

44. Palmitoyl Coenzyme A Hydrolase (HMR_0276), EC 3.1.2.2
   Water + "(6Z,9Z)-Octadecadienoyl Coenzyme A" → Hydrogen Ion + Coenzyme A + Linoelaidic Acid (All Trans C18:2)  (cytosol)
   Genes: ACOT7 or ACOT2 or BAAT or ACOT4 or ACOT1 or ACOT6 or LOC344967

45. Palmitoyl Coenzyme A Hydrolase (HMR_0362), EC 3.1.2.2
   Water + "(5Z,8Z,11Z,14Z,17Z)-Icosapentaenoyl-CoA" → Hydrogen Ion + Coenzyme A + Eicosapentaenoic acid  (cytosol)
   Genes: ACOT7 or ACOT2 or BAAT or ACOT4 or ACOT1 or ACOT6 or LOC344967

46. Palmitoyl Coenzyme A Hydrolase (HMR_0410), EC 3.1.2.2
   Water + Arachidonyl-CoA → Hydrogen Ion + Coenzyme A + Arachidonic acid  (cytosol)
   Genes: ACOT7 or ACOT2 or BAAT or ACOT4 or ACOT1 or ACOT6 or LOC344967

47. Medium-Chain Acyl Coenzyme A Dehydrogenase (HMR_3121), EC 1.3.8.7, 1.3.8.8, 1.3.8.9, 1.3.99.-
   FAD + Palmityl-CoA → FADH + (2E)-Hexadecenoyl-CoA  (mitochondrion)
   Genes: ACADVL or ACADL or ACADM or ACAD9

48. Medium-Chain Acyl Coenzyme A Dehydrogenase (HMR_3149), EC 1.3.8.7, 1.3.99.-
   FAD + Octanoyl-CoA → FADH + (2E)-Octenoyl-CoA  (mitochondrion)
   Genes: ACADM or ACAD9

49. Enoyl Coenzyme A Hydratase (HMR_3398), EC 4.2.1.17, 1.1.1.35, 1.1.1.211, 1.3.8.7, 1.3.8.8, 1.3.8.9, 2.3.1.16
   6 Water + 6 NAD + 6 Coenzyme A + 5 FAD + 9E-Tetradecenoyl Coenzyme A → 6 Hydrogen Ion + 6 NADH + 7 Acetyl-CoA + 5 FADH  (mitochondrion)
   Genes: ACAA1 or HSD17B10 or ACADVL or HADHA or ACADL or ACADM or ECHS1 or HADHB or HADH or ACAA2 or ACAD9

50. Fatty-Acid- Coenzyme A Ligase (FACOAL191)
   Adenosine triphosphate + Coenzyme A + Pristanic acid → Pyrophosphate + Adenosine monophosphate + Pristanoyl Coenzyme A  (cytosol)
   Genes: SLC27A2

51. Fatty-Acid- Coenzyme A Ligase (FACOAL206), EC 6.2.1.24
   Adenosine triphosphate + Coenzyme A + Phytanic acid → Pyrophosphate + Adenosine monophosphate + Phytanoyl Coenzyme A  (cytosol)
   Genes: SLC27A2

52. Fatty-Acid- Coenzyme A Ligase (Octanoate) (FACOAL80i), EC 6.2.1.2
   Adenosine triphosphate + Coenzyme A + Caprylic acid → Pyrophosphate + Adenosine monophosphate + Octanoyl-CoA  (cytosol)
   Genes: ACSL3 or ACSL3

53. Formyl Coenzyme A Hydrolase (FCOAH), EC 3.1.2.10
   Water + Formyl-CoA → Hydrogen Ion + Coenzyme A + Formic acid  (cytosol)

54. Uptake of Vaccenic Acid (OCT11EFATP)
   Adenosine triphosphate [cytosol] + Coenzyme A [cytosol] + Vaccenic acid [extracellular space] → Pyrophosphate [cytosol] + Adenosine monophosphate [cytosol] + 11-Octadecenoyl Coenzyme A [cytosol]
   Genes: SLC27A1 or SLC27A2 or SLC27A3 or SLC27A4 or SLC27A5 or SLC27A6

55. Enoyl Coenzyme A Hydratase (HMR_3426), EC 4.2.1.17, 1.1.1.35, 1.1.1.211, 1.3.8.7, 1.3.8.8, 1.3.8.9, 2.3.1.16
   8 Water + 8 NAD + 8 Coenzyme A + 5 FAD + Alpha-Linolenoyl-CoA → 8 Hydrogen Ion + 8 NADH + 9 Acetyl-CoA + 5 FADH  (mitochondrion)
   Genes: ACAA1 or HSD17B10 or ACADVL or HADHA or ACADL or ACADM or ECHS1 or HADHB or HADH or ACAA2 or ACAD9

56. Peroxisomal Acyl Coenzyme A Thioesterase (PTE3x)
   Water + Pristanoyl Coenzyme A → Coenzyme A + Hydrogen Ion + Pristanic acid  (peroxisome)
   Genes: ACOT2

57. "Fatty Acid Activation (C15), Peroxisomal" (FAOXC15ATPx)
   Coenzyme A + Pristanic acid + Adenosine triphosphate → Pyrophosphate + Pristanoyl Coenzyme A + Adenosine monophosphate  (peroxisome)
   Genes: SLC27A2

58. Peroxisomal Acyl Coenzyme A Thioesterase (PTE4x)
   Water + Phytanoyl Coenzyme A → Coenzyme A + Hydrogen Ion + Phytanic acid  (peroxisome)
   Genes: ACOT2

59. "Fatty Acid Activation (C16Br), Peroxisomal" (FAOXC16BRx), EC 6.2.1.24
   Coenzyme A + Phytanic acid + Adenosine triphosphate → Pyrophosphate + Phytanoyl Coenzyme A + Adenosine monophosphate  (peroxisome)
   Genes: SLC27A2

60. "Phytanoyl Coenzyme A Dioxygenase, Peroxisomal" (PHYHx), EC 1.14.11.18
   Oxygen + Oxoglutaric acid + Phytanoyl Coenzyme A → Carbon dioxide + 2-Hydroxyphytanoyl Coenzyme A + Succinic acid  (peroxisome)
   Genes: PHYH

61. "Fatty Acid Alpha Oxidation (2-Hydroxyphytanoyl Coenzyme A) (NADP), Peroxisomal" (FAOXC15NADPx)
   Water + NADP + 2-Hydroxyphytanoyl Coenzyme A → 2 Hydrogen Ion + NADPH + Pristanic acid + Formyl-CoA  (peroxisome)
   Genes: HACL1 and ALDH3A2